Path2Models BMID000000141020: Ascorbate and aldarate metabolism
Organism: Clostridium clariflavum (strain DSM 19732 / NBRC 101661 / EBR45)
2 reactions and 3 genes.
The model assigns no subsystems; reactions are grouped by the KEGG pathway of their KEGG reaction, so a group may be only a fragment of its pathway. Arrows are two-way because the pipeline did not curate directions.

1. UDP-glucose:NAD+ 6-oxidoreductase (MNXR24865_i), EC 1.1.1.22
   H2O + UDP-D-glucose(2-) + 2 NAD(+) ⇌ 3 H(+) + 2 NADH(2-) + UDP-alpha-D-glucuronate(3-)  (intracellular)
   Genes: Clocl_1015 or Clocl_2817

2. L-ribulose-5-phosphate 4-epimerase (MNXR4588_i), EC 5.1.3.4
   D-xylulose 5-phosphate(2-) ⇌ L-ribulose 5-phosphate(2-)  (intracellular)
   Genes: MetaCyc_GI2T_2435_MONOMER